Mannan Metabolism in Paenibacillus antibioticophila GD11
Subsystem of EMBL GEMs Paenibacillus antibioticophila GD11, a genome-scale metabolic model of Paenibacillus antibioticophila GD11. It holds 3 reactions and 1 gene.
The model file names no subsystems; reactions are grouped by the subsystem or pathway that their identifiers have in BiGG, VMH, KEGG or MetaCyc, so a group may be only a fragment of its pathway.

1. Mannase
   H2O + Mannotetraose -> D-Mannose + Mannotriose (beta-1,4)  (cytosol)
   Genes: WP_044480499.1

2. Mannase
   H2O + Mannotriose (beta-1,4) -> D-Mannose + Mannobiose (beta-1,4)  (cytosol)
   Genes: WP_044480499.1

3. Mannase
   H2O + Mannobiose (beta-1,4) -> 2 D-Mannose  (cytosol)
   Genes: WP_044480499.1